Cardiolipin Biosynthesis CL(8:0/12:0/i-21:0/i-24:0) (SMP0305396)

Organism: Mus musculus
Category: Metabolite Pathway / Metabolic

Summary:
Cardiolipin (CL) is an important component of the inner mitochondrial membrane where it constitutes about 20% of the total lipid composition. It is essential for the optimal function of numerous enzymes that are involved in mitochondrial energy metabolism (Wikipedia). Cardiolipin biosynthesis occurs mainly in the mitochondria, but there also exists an alternative synthesis route for CDP-diacylglycerol that takes place in the endoplasmic reticulum. This second route may supplement this pathway. All membrane-localized enzymes are coloured dark green in the image. First, dihydroxyacetone phosphate (or glycerone phosphate) from glycolysis is used by the cytosolic enzyme glycerol-3-phosphate dehydrogenase [NAD(+)] to synthesize sn-glycerol 3-phosphate. Second, the mitochondrial outer membrane enzyme glycerol-3-phosphate acyltransferase esterifies an acyl-group to the sn-1 position of sn-glycerol 3-phosphate to form 1-acyl-sn-glycerol 3-phosphate (lysophosphatidic acid or LPA). Third, the enzyme 1-acyl-sn-glycerol-3-phosphate acyltransferase converts LPA into phosphatidic acid (PA or 1,2-diacyl-sn-glycerol 3-phosphate) by esterifying an acyl-group to the sn-2 position of the glycerol backbone. PA is then transferred to the inner mitochondrial membrane to continue cardiolipin synthesis. Fourth, magnesium-dependent phosphatidate cytidylyltransferase catalyzes the conversion of PA into CDP-diacylglycerol. Fifth, CDP-diacylglycerol--glycerol-3-phosphate 3-phosphatidyltransferase synthesizes phosphatidylglycerophosphate (PGP). Sixth, phosphatidylglycerophosphatase and protein-tyrosine phosphatase dephosphorylates PGP to form phosphatidylglycerol (PG). Last, cardiolipin synthase catalyzes the synthesis of cardiolipin by transferring a phosphatidyl group from a second CDP-diacylglycerol to PG. It requires a divalent metal cation cofactor.

Proteins:
Glycerol-3-phosphate dehydrogenase [NAD(+)], cytoplasmic (Gpd1, P13707); Glycerol-3-phosphate dehydrogenase [NAD(+)], cytoplasmic (Gpd1, Q5DTS5); 1-Acyl-sn-glycerol-3-phosphate acyltransferase epsilon (Agpat5, Q9D1E8); 1-acyl-sn-glycerol-3-phosphate acyltransferase epsilon (Agpat5, Q8CGN6); Phosphatidate cytidylyltransferase 2 (Cds2, Q99L43); Phosphatidate cytidylyltransferase 2 (Cds2, Q6NSU1); CDP-diacylglycerol--glycerol-3-phosphate 3-phosphatidyltransferase, mitochondrial (Pgs1, Q8BHF7); CDP-diacylglycerol--glycerol-3-phosphate 3-phosphatidyltransferase, mitochondrial (Pgs1, Q8R4R7); Phosphatidylglycerophosphatase and protein-tyrosine phosphatase 1 (Ptpmt1, Q66GT5); Phosphatidylglycerophosphatase and protein-tyrosine phosphatase 1 (Ptpmt1, Q9D622); Glycerol-3-phosphate acyltransferase; Cardiolipin synthase

Genes in the diagram:
Gpam, Crls1

Metabolites:
CDP-DG(i-21:0/i-24:0); Coenzyme A; Cytidine monophosphate; Cytidine triphosphate; Dihydroxyacetone phosphate; Glycerol 3-phosphate; Hydrogen Ion; Lauroyl-CoA; LysoPA(8:0/0:0); NAD; NADH; Octanoyl-CoA; PA(8:0/12:0); PG(16:0/16:0); Phosphate; Pyrophosphate; Water

Reactions among these elements:
1. Dihydroxyacetone phosphate + NADH => Glycerol 3-phosphate + NAD; catalyst: Glycerol-3-phosphate dehydrogenase [NAD(+)], cytoplasmic (Gpd1)
2. Octanoyl-CoA + Glycerol 3-phosphate => Coenzyme A + LysoPA(8:0/0:0); catalyst: Glycerol-3-phosphate acyltransferase (Gpam)
3. LysoPA(8:0/0:0) + Lauroyl-CoA => Coenzyme A + PA(8:0/12:0); catalyst: 1-Acyl-sn-glycerol-3-phosphate acyltransferase epsilon

References:
PMID 3027100, PMID 3755721, PMID 3015943, PMID 1721057, PMID 16682971, PMID 16141072